One subsystem of gapfilled_cpd00034_c0 (C-CoMP-STC/GEM-mit1002), a genome-scale metabolic model of an organism or community that the file does not name: 15 reactions and 12 genes.
The model file names no subsystems; reactions are grouped by the subsystem or pathway that their identifiers have in BiGG, VMH, KEGG or MetaCyc, so a group may be only a fragment of its pathway.

1. ATP:pantothenate 4'-phosphotransferase, EC 2.7.1.33
   ATP + PAN => ADP + H+ + 4-phosphopantothenate  (cytosol)
   Genes: 3422

2. (R)-4'-Phosphopantothenate:L-cysteine ligase, EC 6.3.2.5
   CTP + L-Cysteine + 4-phosphopantothenate => PPi + CMP + 2 H+ + (R)-4'-Phosphopantothenoyl-L-cysteine  (cytosol)
   Genes: 44

3. N-[(R)-4'-Phosphopantothenoyl]-L-cysteine carboxy-lyase, EC 4.1.1.36
   H+ + (R)-4'-Phosphopantothenoyl-L-cysteine => CO2 + Phosphopantetheine  (cytosol)
   Genes: 44

4. ATP:pantetheine-4'-phosphate adenylyltransferase, EC 2.7.7.3
   ATP + Phosphopantetheine => PPi + Dephospho-CoA  (cytosol)
   Genes: 54

5. ATP:dephospho-CoA 3'-phosphotransferase, EC 2.7.1.24
   ATP + Dephospho-CoA => ADP + CoA + H+  (cytosol)
   Genes: 2909

6. (R)-4'-Phosphopantothenate:L-cysteine ligase, EC 6.3.2.5, 6.3.2.51
   ATP + L-Cysteine + 4-phosphopantothenate => PPi + AMP + 2 H+ + (R)-4'-Phosphopantothenoyl-L-cysteine  (cytosol)
   Genes: 44

7. ATP:pantothenate 4'-phosphotransferase, EC 2.7.1.33
   ATP + N-Pantothenoylcysteine => ADP + H+ + (R)-4'-Phosphopantothenoyl-L-cysteine  (cytosol)
   Genes: 3422

8. (R)-Pantoate:NADP+ 2-oxidoreductase, EC 1.1.1.169
   NADP + Pantoate <=> NADPH + H+ + 2-Dehydropantoate  (cytosol)
   Genes: 1304 or 1183 or 1998

9. 5,10-Methylenetetrahydrofolate:3-methyl-2-oxobutanoate hydroxymethyltransferase, EC 2.1.2.11
   H2O + 3-Methyl-2-oxobutanoate + 5-10-Methylenetetrahydrofolate <=> Tetrahydrofolate + 2-Dehydropantoate  (cytosol)
   Genes: 3573

10. ATP:pantothenate 4'-phosphotransferase, EC 2.7.1.33, 2.7.1.34
   ATP + Pantetheine => ADP + H+ + Phosphopantetheine  (cytosol)
   Genes: 3422

11. pyruvate:pyruvate acetaldehydetransferase (decarboxylating), EC 2.2.1.6
   2 Pyruvate + H+ => CO2 + ALCTT  (cytosol)

12. 2,3-Dihydroxy-3-methylbutanoate:NADP+ oxidoreductase (isomerizing), EC 1.1.1.86
   NADPH + H+ + ALCTT <=> NADP + 2,3-Dihydroxy-isovalerate  (cytosol)
   Genes: 3924

13. 2,3-Dihydroxy-3-methylbutanoate hydro-lyase, EC 4.2.1.9
   2,3-Dihydroxy-isovalerate => H2O + 3-Methyl-2-oxobutanoate  (cytosol)
   Genes: 3920

14. [Acyl-carrier-protein] 4'-pantetheine-phosphohydrolase, EC 3.1.4.14
   H2O + ACP => 2 H+ + Phosphopantetheine + apo-ACP  (cytosol)
   Genes: 2434

15. CoA:apo-[acyl-carrier-protein] pantetheinephosphotransferase, EC 2.7.8.-, 2.7.8.7
   CoA + apo-ACP <=> Adenosine 3-5-bisphosphate + ACP  (cytosol)
   Genes: 772

Subsystem: Pantothenate and CoA biosynthesis